A KEGG organism pathway
Organism: Sphingopyxis sp. 113P3 (Prokaryotes > Bacteria > Alphaproteobacteria > Sphingopyxis) (part 1 of 8)
Genes are placed on KEGG's reference pathway by orthology. The organism may not use every step.

## Reaction sequence 1
(1) Acetyl-[acyl-carrier protein] + Malonyl-[acyl-carrier protein] <=> Acetoacetyl-[acp]. Acetyl-[acyl-carrier protein] + Malonyl-[acyl-carrier protein] <=> Acetoacetyl-[acp] + CO2 + Acyl-carrier protein (R04355, EC 2.3.1.179). Catalysed by 3-oxoacyl-[acyl-carrier-protein] synthase II: LH20_04420.
(2) Acetoacetyl-[acp] <=> (3R)-3-Hydroxybutanoyl-[acyl-carrier protein]. (3R)-3-Hydroxybutanoyl-[acyl-carrier protein] + NADP+ <=> Acetoacetyl-[acp] + NADPH + H+ (R04533, EC 1.1.1.100). Catalysed by 3-oxoacyl-[acyl-carrier protein] reductase: LH20_00360, LH20_02950, LH20_03895, LH20_08360, LH20_13190, LH20_13195, LH20_13205, LH20_13210, LH20_13735, LH20_14585, LH20_14790, LH20_16485.
(3) (3R)-3-Hydroxybutanoyl-[acyl-carrier protein] <=> But-2-enoyl-[acyl-carrier protein]. (3R)-3-Hydroxybutanoyl-[acyl-carrier protein] <=> But-2-enoyl-[acyl-carrier protein] + H2O (R04428, EC 4.2.1.59). Catalysed by 3-hydroxyacyl-[acyl-carrier-protein] dehydratase: LH20_13945.
(4) But-2-enoyl-[acyl-carrier protein] <=> Butyryl-[acp]. Butyryl-[acp] + NAD+ <=> But-2-enoyl-[acyl-carrier protein] + NADH + H+ (R04429, EC 1.3.1.9). Catalysed by enoyl-[acyl-carrier protein] reductase I: LH20_02540; enoyl-[acyl-carrier protein] reductase II: LH20_14365. Alternatively: Butyryl-[acp] + NADP+ <=> But-2-enoyl-[acyl-carrier protein] + NADPH + H+ (R04430, EC 1.3.1.10). Catalysed by enoyl-[acyl-carrier protein] reductase I: LH20_02540.
(5) Butyryl-[acp] + Malonyl-[acyl-carrier protein] <=> 3-Oxohexanoyl-[acp]. Butyryl-[acp] + Malonyl-[acyl-carrier protein] <=> 3-Oxohexanoyl-[acp] + CO2 + Acyl-carrier protein (R04952, EC 2.3.1.179). Catalysed by 3-oxoacyl-[acyl-carrier-protein] synthase II: LH20_04420.
(6) 3-Oxohexanoyl-[acp] <=> (3R)-3-Hydroxyhexanoyl-[acyl-carrier protein]. (3R)-3-Hydroxyhexanoyl-[acyl-carrier protein] + NADP+ <=> 3-Oxohexanoyl-[acp] + NADPH + H+ (R04953, EC 1.1.1.100). Catalysed by 3-oxoacyl-[acyl-carrier protein] reductase: LH20_00360, LH20_02950, LH20_03895, LH20_08360, LH20_13190, LH20_13195, LH20_13205, LH20_13210, LH20_13735, LH20_14585, LH20_14790, LH20_16485.
(7) (3R)-3-Hydroxyhexanoyl-[acyl-carrier protein] <=> trans-Hex-2-enoyl-[acp]. (3R)-3-Hydroxyhexanoyl-[acyl-carrier protein] <=> trans-Hex-2-enoyl-[acp] + H2O (R04954, EC 4.2.1.59). Catalysed by 3-hydroxyacyl-[acyl-carrier-protein] dehydratase: LH20_13945.
(8) trans-Hex-2-enoyl-[acp] <=> Hexanoyl-[acp]. Hexanoyl-[acp] + NAD+ <=> trans-Hex-2-enoyl-[acp] + NADH + H+ (R04955, EC 1.3.1.9). Catalysed by enoyl-[acyl-carrier protein] reductase I: LH20_02540; enoyl-[acyl-carrier protein] reductase II: LH20_14365. Alternatively: Hexanoyl-[acp] + NADP+ <=> trans-Hex-2-enoyl-[acp] + NADPH + H+ (R04956, EC 1.3.1.10). Catalysed by enoyl-[acyl-carrier protein] reductase I: LH20_02540.
(9) Hexanoyl-[acp] + Malonyl-[acyl-carrier protein] <=> 3-Oxooctanoyl-[acp]. Hexanoyl-[acp] + Malonyl-[acyl-carrier protein] <=> 3-Oxooctanoyl-[acp] + CO2 + Acyl-carrier protein (R04957, EC 2.3.1.179). Catalysed by 3-oxoacyl-[acyl-carrier-protein] synthase II: LH20_04420.
(10) 3-Oxooctanoyl-[acp] <=> (3R)-3-Hydroxyoctanoyl-[acyl-carrier protein]. (3R)-3-Hydroxyoctanoyl-[acyl-carrier protein] + NADP+ <=> 3-Oxooctanoyl-[acp] + NADPH + H+ (R04536, EC 1.1.1.100). Catalysed by 3-oxoacyl-[acyl-carrier protein] reductase: LH20_00360, LH20_02950, LH20_03895, LH20_08360, LH20_13190, LH20_13195, LH20_13205, LH20_13210, LH20_13735, LH20_14585, LH20_14790, LH20_16485.
(11) (3R)-3-Hydroxyoctanoyl-[acyl-carrier protein] <=> trans-Oct-2-enoyl-[acp]. (3R)-3-Hydroxyoctanoyl-[acyl-carrier protein] <=> trans-Oct-2-enoyl-[acp] + H2O (R04537, EC 4.2.1.59). Catalysed by 3-hydroxyacyl-[acyl-carrier-protein] dehydratase: LH20_13945.
(12) trans-Oct-2-enoyl-[acp] <=> Octanoyl-[acp]. Octanoyl-[acp] + NAD+ <=> trans-Oct-2-enoyl-[acp] + NADH + H+ (R04958, EC 1.3.1.9). Catalysed by enoyl-[acyl-carrier protein] reductase I: LH20_02540; enoyl-[acyl-carrier protein] reductase II: LH20_14365. Alternatively: Octanoyl-[acp] + NADP+ <=> trans-Oct-2-enoyl-[acp] + NADPH + H+ (R04959, EC 1.3.1.10). Catalysed by enoyl-[acyl-carrier protein] reductase I: LH20_02540.
(13) Octanoyl-[acp] + Malonyl-[acyl-carrier protein] <=> 3-Oxodecanoyl-[acp]. Octanoyl-[acp] + Malonyl-[acyl-carrier protein] <=> 3-Oxodecanoyl-[acp] + CO2 + Acyl-carrier protein (R04960, EC 2.3.1.179). Catalysed by 3-oxoacyl-[acyl-carrier-protein] synthase II: LH20_04420.
(14) 3-Oxodecanoyl-[acp] <=> (3R)-3-Hydroxydecanoyl-[acyl-carrier protein]. (3R)-3-Hydroxydecanoyl-[acyl-carrier protein] + NADP+ <=> 3-Oxodecanoyl-[acp] + NADPH (R04534, EC 1.1.1.100). Catalysed by 3-oxoacyl-[acyl-carrier protein] reductase: LH20_00360, LH20_02950, LH20_03895, LH20_08360, LH20_13190, LH20_13195, LH20_13205, LH20_13210, LH20_13735, LH20_14585, LH20_14790, LH20_16485.
(15) (3R)-3-Hydroxydecanoyl-[acyl-carrier protein] <=> trans-Dec-2-enoyl-[acp]. (3R)-3-Hydroxydecanoyl-[acyl-carrier protein] <=> trans-Dec-2-enoyl-[acp] + H2O (R04535, EC 4.2.1.59). Catalysed by 3-hydroxyacyl-[acyl-carrier-protein] dehydratase: LH20_13945.
(16) trans-Dec-2-enoyl-[acp] <=> Decanoyl-[acp]. Decanoyl-[acp] + NAD+ <=> trans-Dec-2-enoyl-[acp] + NADH + H+ (R04961, EC 1.3.1.9). Catalysed by enoyl-[acyl-carrier protein] reductase I: LH20_02540; enoyl-[acyl-carrier protein] reductase II: LH20_14365. Alternatively: Decanoyl-[acp] + NADP+ <=> trans-Dec-2-enoyl-[acp] + NADPH + H+ (R04962, EC 1.3.1.10). Catalysed by enoyl-[acyl-carrier protein] reductase I: LH20_02540.
(17) Decanoyl-[acp] + Malonyl-[acyl-carrier protein] <=> 3-Oxododecanoyl-[acp]. Decanoyl-[acp] + Malonyl-[acyl-carrier protein] <=> 3-Oxododecanoyl-[acp] + CO2 + Acyl-carrier protein (R04963, EC 2.3.1.179). Catalysed by 3-oxoacyl-[acyl-carrier-protein] synthase II: LH20_04420.
(18) 3-Oxododecanoyl-[acp] <=> (3R)-3-Hydroxydodecanoyl-[acyl-carrier protein]. (3R)-3-Hydroxydodecanoyl-[acyl-carrier protein] + NADP+ <=> 3-Oxododecanoyl-[acp] + NADPH + H+ (R04964, EC 1.1.1.100). Catalysed by 3-oxoacyl-[acyl-carrier protein] reductase: LH20_00360, LH20_02950, LH20_03895, LH20_08360, LH20_13190, LH20_13195, LH20_13205, LH20_13210, LH20_13735, LH20_14585, LH20_14790, LH20_16485.
(19) (3R)-3-Hydroxydodecanoyl-[acyl-carrier protein] <=> trans-Dodec-2-enoyl-[acp]. (3R)-3-Hydroxydodecanoyl-[acyl-carrier protein] <=> trans-Dodec-2-enoyl-[acp] + H2O (R04965, EC 4.2.1.59). Catalysed by 3-hydroxyacyl-[acyl-carrier-protein] dehydratase: LH20_13945.
(20) trans-Dodec-2-enoyl-[acp] <=> Dodecanoyl-[acyl-carrier protein]. Dodecanoyl-[acyl-carrier protein] + NAD+ <=> trans-Dodec-2-enoyl-[acp] + NADH + H+ (R04724, EC 1.3.1.9). Catalysed by enoyl-[acyl-carrier protein] reductase I: LH20_02540; enoyl-[acyl-carrier protein] reductase II: LH20_14365. Alternatively: Dodecanoyl-[acyl-carrier protein] + NADP+ <=> trans-Dodec-2-enoyl-[acp] + NADPH + H+ (R04725, EC 1.3.1.10). Catalysed by enoyl-[acyl-carrier protein] reductase I: LH20_02540.
(21) Dodecanoyl-[acyl-carrier protein] + Malonyl-[acyl-carrier protein] <=> 3-Oxotetradecanoyl-[acp]. Dodecanoyl-[acyl-carrier protein] + Malonyl-[acyl-carrier protein] <=> 3-Oxotetradecanoyl-[acp] + CO2 + Acyl-carrier protein (R04726, EC 2.3.1.179). Catalysed by 3-oxoacyl-[acyl-carrier-protein] synthase II: LH20_04420.
(22) 3-Oxotetradecanoyl-[acp] <=> (3R)-3-Hydroxytetradecanoyl-[acyl-carrier protein]. (3R)-3-Hydroxytetradecanoyl-[acyl-carrier protein] + NADP+ <=> 3-Oxotetradecanoyl-[acp] + NADPH + H+ (R04566, EC 1.1.1.100). Catalysed by 3-oxoacyl-[acyl-carrier protein] reductase: LH20_00360, LH20_02950, LH20_03895, LH20_08360, LH20_13190, LH20_13195, LH20_13205, LH20_13210, LH20_13735, LH20_14585, LH20_14790, LH20_16485.
(23) (3R)-3-Hydroxytetradecanoyl-[acyl-carrier protein] <=> trans-Tetradec-2-enoyl-[acp]. (3R)-3-Hydroxytetradecanoyl-[acyl-carrier protein] <=> trans-Tetradec-2-enoyl-[acp] + H2O (R04568, EC 4.2.1.59). Catalysed by 3-hydroxyacyl-[acyl-carrier-protein] dehydratase: LH20_13945.
(24) trans-Tetradec-2-enoyl-[acp] <=> Tetradecanoyl-[acp]. Tetradecanoyl-[acp] + NAD+ <=> trans-Tetradec-2-enoyl-[acp] + NADH + H+ (R04966, EC 1.3.1.9). Catalysed by enoyl-[acyl-carrier protein] reductase I: LH20_02540; enoyl-[acyl-carrier protein] reductase II: LH20_14365. Alternatively: Tetradecanoyl-[acp] + NADP+ <=> trans-Tetradec-2-enoyl-[acp] + NADPH + H+ (R04967, EC 1.3.1.10). Catalysed by enoyl-[acyl-carrier protein] reductase I: LH20_02540.
(25) Tetradecanoyl-[acp] + Malonyl-[acyl-carrier protein] <=> 3-Oxohexadecanoyl-[acp]. Tetradecanoyl-[acp] + Malonyl-[acyl-carrier protein] <=> 3-Oxohexadecanoyl-[acp] + CO2 + Acyl-carrier protein (R04968, EC 2.3.1.179). Catalysed by 3-oxoacyl-[acyl-carrier-protein] synthase II: LH20_04420.
(26) 3-Oxohexadecanoyl-[acp] <=> (3R)-3-Hydroxypalmitoyl-[acyl-carrier protein]. (3R)-3-Hydroxypalmitoyl-[acyl-carrier protein] + NADP+ <=> 3-Oxohexadecanoyl-[acp] + NADPH + H+ (R04543, EC 1.1.1.100). Catalysed by 3-oxoacyl-[acyl-carrier protein] reductase: LH20_00360, LH20_02950, LH20_03895, LH20_08360, LH20_13190, LH20_13195, LH20_13205, LH20_13210, LH20_13735, LH20_14585, LH20_14790, LH20_16485.
(27) (3R)-3-Hydroxypalmitoyl-[acyl-carrier protein] <=> trans-Hexadec-2-enoyl-[acp]. (3R)-3-Hydroxypalmitoyl-[acyl-carrier protein] <=> trans-Hexadec-2-enoyl-[acp] + H2O (R04544, EC 4.2.1.59). Catalysed by 3-hydroxyacyl-[acyl-carrier-protein] dehydratase: LH20_13945.
(28) trans-Hexadec-2-enoyl-[acp] <=> Hexadecanoyl-[acp]. Hexadecanoyl-[acp] + NAD+ <=> trans-Hexadec-2-enoyl-[acp] + NADH + H+ (R04969, EC 1.3.1.9). Catalysed by enoyl-[acyl-carrier protein] reductase I: LH20_02540; enoyl-[acyl-carrier protein] reductase II: LH20_14365. Alternatively: Hexadecanoyl-[acp] + NADP+ <=> trans-Hexadec-2-enoyl-[acp] + NADPH + H+ (R04970, EC 1.3.1.10). Catalysed by enoyl-[acyl-carrier protein] reductase I: LH20_02540.

## Reaction sequence 2
(1) Palmitoyl-CoA <=> trans-Hexadec-2-enoyl-CoA. Palmitoyl-CoA + FAD <=> trans-Hexadec-2-enoyl-CoA + FADH2 (R01279, EC 1.3.8.7, 1.3.8.8). Catalysed by acyl-CoA dehydrogenase: LH20_02215, LH20_12705, LH20_12735, LH20_13295, LH20_13860, LH20_14105, LH20_18130, LH20_18650, LH20_19550, LH20_19600; long-chain-acyl-CoA dehydrogenase: LH20_01085.
(2) trans-Hexadec-2-enoyl-CoA <=> (S)-3-Hydroxyhexadecanoyl-CoA. (S)-3-Hydroxyhexadecanoyl-CoA <=> trans-Hexadec-2-enoyl-CoA + H2O (R04738, EC 4.2.1.17). Catalysed by enoyl-CoA hydratase: LH20_18700.
(3) (S)-3-Hydroxyhexadecanoyl-CoA <=> 3-Oxopalmitoyl-CoA. (S)-3-Hydroxyhexadecanoyl-CoA + NAD+ <=> 3-Oxopalmitoyl-CoA + NADH + H+ (R04737, EC 1.1.1.35). Catalysed by 3-hydroxyacyl-CoA dehydrogenase: LH20_00805, LH20_18685.
(4) 3-Oxopalmitoyl-CoA <=> Tetradecanoyl-CoA + Acetyl-CoA. Tetradecanoyl-CoA + Acetyl-CoA <=> CoA + 3-Oxopalmitoyl-CoA (R03991, EC 2.3.1.16). Catalysed by acetyl-CoA acyltransferase: LH20_00795, LH20_01090, LH20_02080, LH20_22115.
(5) Tetradecanoyl-CoA <=> trans-Tetradec-2-enoyl-CoA. Tetradecanoyl-CoA + FAD <=> trans-Tetradec-2-enoyl-CoA + FADH2 (R03990, EC 1.3.8.7, 1.3.8.8). Catalysed by acyl-CoA dehydrogenase: LH20_02215, LH20_12705, LH20_12735, LH20_13295, LH20_13860, LH20_14105, LH20_18130, LH20_18650, LH20_19550, LH20_19600; long-chain-acyl-CoA dehydrogenase: LH20_01085.
(6) trans-Tetradec-2-enoyl-CoA <=> (S)-3-Hydroxytetradecanoyl-CoA. (S)-3-Hydroxytetradecanoyl-CoA <=> trans-Tetradec-2-enoyl-CoA + H2O (R04740, EC 4.2.1.17). Catalysed by enoyl-CoA hydratase: LH20_18700.
(7) (S)-3-Hydroxytetradecanoyl-CoA <=> 3-Oxotetradecanoyl-CoA. (S)-3-Hydroxytetradecanoyl-CoA + NAD+ <=> 3-Oxotetradecanoyl-CoA + NADH (R04739, EC 1.1.1.35). Catalysed by 3-hydroxyacyl-CoA dehydrogenase: LH20_00805, LH20_18685.
(8) 3-Oxotetradecanoyl-CoA <=> Lauroyl-CoA + Acetyl-CoA. Lauroyl-CoA + Acetyl-CoA <=> CoA + 3-Oxotetradecanoyl-CoA (R03858, EC 2.3.1.16). Catalysed by acetyl-CoA acyltransferase: LH20_00795, LH20_01090, LH20_02080, LH20_22115.
(9) Lauroyl-CoA <=> 2-trans-Dodecenoyl-CoA. Lauroyl-CoA + FAD <=> 2-trans-Dodecenoyl-CoA + FADH2 (R03857, EC 1.3.8.7, 1.3.8.8). Catalysed by acyl-CoA dehydrogenase: LH20_02215, LH20_12705, LH20_12735, LH20_13295, LH20_13860, LH20_14105, LH20_18130, LH20_18650, LH20_19550, LH20_19600; long-chain-acyl-CoA dehydrogenase: LH20_01085.
(10) 2-trans-Dodecenoyl-CoA <=> (S)-3-Hydroxydodecanoyl-CoA. (S)-3-Hydroxydodecanoyl-CoA <=> 2-trans-Dodecenoyl-CoA + H2O (R04170, EC 4.2.1.17). Catalysed by enoyl-CoA hydratase: LH20_18700.
(11) (S)-3-Hydroxydodecanoyl-CoA <=> 3-Oxododecanoyl-CoA. (S)-3-Hydroxydodecanoyl-CoA + NAD+ <=> 3-Oxododecanoyl-CoA + NADH + H+ (R04741, EC 1.1.1.35). Catalysed by 3-hydroxyacyl-CoA dehydrogenase: LH20_00805, LH20_18685.
(12) 3-Oxododecanoyl-CoA <=> Decanoyl-CoA + Acetyl-CoA. Decanoyl-CoA + Acetyl-CoA <=> CoA + 3-Oxododecanoyl-CoA (R04742, EC 2.3.1.16). Catalysed by acetyl-CoA acyltransferase: LH20_00795, LH20_01090, LH20_02080, LH20_22115.
(13) Decanoyl-CoA <=> trans-Dec-2-enoyl-CoA. Decanoyl-CoA + FAD <=> trans-Dec-2-enoyl-CoA + FADH2 (R04754, EC 1.3.8.7, 1.3.8.8). Catalysed by acyl-CoA dehydrogenase: LH20_02215, LH20_12705, LH20_12735, LH20_13295, LH20_13860, LH20_14105, LH20_18130, LH20_18650, LH20_19550, LH20_19600; long-chain-acyl-CoA dehydrogenase: LH20_01085.
(14) trans-Dec-2-enoyl-CoA <=> (S)-Hydroxydecanoyl-CoA. (S)-Hydroxydecanoyl-CoA <=> trans-Dec-2-enoyl-CoA + H2O (R04744, EC 4.2.1.17). Catalysed by enoyl-CoA hydratase: LH20_18700.
(15) (S)-Hydroxydecanoyl-CoA <=> 3-Oxodecanoyl-CoA. (S)-Hydroxydecanoyl-CoA + NAD+ <=> 3-Oxodecanoyl-CoA + NADH + H+ (R04743, EC 1.1.1.35). Catalysed by 3-hydroxyacyl-CoA dehydrogenase: LH20_00805, LH20_18685.
(16) 3-Oxodecanoyl-CoA <=> Octanoyl-CoA + Acetyl-CoA. Octanoyl-CoA + Acetyl-CoA <=> CoA + 3-Oxodecanoyl-CoA (R03778, EC 2.3.1.16). Catalysed by acetyl-CoA acyltransferase: LH20_00795, LH20_01090, LH20_02080, LH20_22115.
(17) Octanoyl-CoA <=> trans-Oct-2-enoyl-CoA. Octanoyl-CoA + FAD <=> trans-Oct-2-enoyl-CoA + FADH2 (R03777, EC 1.3.8.7, 1.3.8.8). Catalysed by acyl-CoA dehydrogenase: LH20_02215, LH20_12705, LH20_12735, LH20_13295, LH20_13860, LH20_14105, LH20_18130, LH20_18650, LH20_19550, LH20_19600; long-chain-acyl-CoA dehydrogenase: LH20_01085.
(18) trans-Oct-2-enoyl-CoA <=> (S)-3-Hydroxyoctanoyl-CoA. (S)-3-Hydroxyoctanoyl-CoA <=> trans-Oct-2-enoyl-CoA + H2O (R04746, EC 4.2.1.17). Catalysed by enoyl-CoA hydratase: LH20_18700.
(19) (S)-3-Hydroxyoctanoyl-CoA <=> 3-Oxooctanoyl-CoA. (S)-3-Hydroxyoctanoyl-CoA + NAD+ <=> 3-Oxooctanoyl-CoA + NADH + H+ (R04745, EC 1.1.1.35). Catalysed by 3-hydroxyacyl-CoA dehydrogenase: LH20_00805, LH20_18685.
(20) 3-Oxooctanoyl-CoA <=> Hexanoyl-CoA + Acetyl-CoA. Hexanoyl-CoA + Acetyl-CoA <=> CoA + 3-Oxooctanoyl-CoA (R04747, EC 2.3.1.16). Catalysed by acetyl-CoA acyltransferase: LH20_00795, LH20_01090, LH20_02080, LH20_22115.
(21) Hexanoyl-CoA <=> trans-Hex-2-enoyl-CoA. Hexanoyl-CoA + FAD <=> trans-Hex-2-enoyl-CoA + FADH2 (R04751, EC 1.3.8.7, 1.3.8.8). Catalysed by acyl-CoA dehydrogenase: LH20_02215, LH20_12705, LH20_12735, LH20_13295, LH20_13860, LH20_14105, LH20_18130, LH20_18650, LH20_19550, LH20_19600; long-chain-acyl-CoA dehydrogenase: LH20_01085.
(22) trans-Hex-2-enoyl-CoA <=> (S)-Hydroxyhexanoyl-CoA. (S)-Hydroxyhexanoyl-CoA <=> trans-Hex-2-enoyl-CoA + H2O (R04749, EC 4.2.1.17). Catalysed by enoyl-CoA hydratase: LH20_18700.
(23) (S)-Hydroxyhexanoyl-CoA <=> 3-Oxohexanoyl-CoA. (S)-Hydroxyhexanoyl-CoA + NAD+ <=> 3-Oxohexanoyl-CoA + NADH + H+ (R04748, EC 1.1.1.35). Catalysed by 3-hydroxyacyl-CoA dehydrogenase: LH20_00805, LH20_18685.
(24) 3-Oxohexanoyl-CoA <=> Butanoyl-CoA + Acetyl-CoA. Acetyl-CoA + Butanoyl-CoA <=> CoA + 3-Oxohexanoyl-CoA (R01177, EC 2.3.1.16, 2.3.1.9). Catalysed by acetyl-CoA C-acetyltransferase: LH20_00795, LH20_01090, LH20_02080, LH20_03575, LH20_06645, LH20_08535, LH20_08595, LH20_12725, LH20_22115.
(25) Butanoyl-CoA <=> Crotonoyl-CoA. Butanoyl-CoA + FAD <=> FADH2 + Crotonoyl-CoA (R01175, EC 1.3.8.7). Catalysed by acyl-CoA dehydrogenase: LH20_02215, LH20_12705, LH20_12735, LH20_13295, LH20_13860, LH20_14105, LH20_18130, LH20_18650, LH20_19550, LH20_19600.
(26) Crotonoyl-CoA <=> (S)-3-Hydroxybutanoyl-CoA. (S)-3-Hydroxybutanoyl-CoA <=> Crotonoyl-CoA + H2O (R03026, EC 4.2.1.150, 4.2.1.17). Catalysed by enoyl-CoA hydratase: LH20_18700; short-chain-enoyl-CoA hydratase: LH20_19440.
(27) (S)-3-Hydroxybutanoyl-CoA <=> Acetoacetyl-CoA. (S)-3-Hydroxybutanoyl-CoA + NAD+ <=> Acetoacetyl-CoA + NADH + H+ (R01975, EC 1.1.1.35). Catalysed by 3-hydroxyacyl-CoA dehydrogenase: LH20_00805, LH20_18685.
(28) Acetoacetyl-CoA <=> Acetyl-CoA. 2 Acetyl-CoA <=> CoA + Acetoacetyl-CoA (R00238, EC 2.3.1.16, 2.3.1.9). Catalysed by acetyl-CoA C-acetyltransferase: LH20_00795, LH20_01090, LH20_02080, LH20_03575, LH20_06645, LH20_08535, LH20_08595, LH20_12725, LH20_22115.

## Reaction sequence 3
(1) Acetyl-CoA + Oxaloacetate <=> Citrate. Citrate + CoA <=> Acetyl-CoA + H2O + Oxaloacetate (R00351, EC 2.3.3.1). Catalysed by citrate synthase: gltA (LH20_09890).
(2) Citrate <=> Isocitrate. Citrate <=> cis-Aconitate + H2O (R01325, EC 4.2.1.3). Catalysed by aconitate hydratase: LH20_01455. Then: Isocitrate <=> cis-Aconitate + H2O (R01900, EC 4.2.1.3). Catalysed by aconitate hydratase: LH20_01455. Alternatively: Citrate <=> Isocitrate (R01324, EC 4.2.1.3). Catalysed by aconitate hydratase: LH20_01455.
(3) Isocitrate <=> 2-Oxoglutarate. Isocitrate + NADP+ <=> Oxalosuccinate + NADPH + H+ (R01899, EC 1.1.1.42). Catalysed by isocitrate dehydrogenase: LH20_14015. Then: Oxalosuccinate <=> 2-Oxoglutarate + CO2 (R00268, EC 1.1.1.42). Catalysed by isocitrate dehydrogenase: LH20_14015. Alternatively: Isocitrate + NADP+ <=> 2-Oxoglutarate + CO2 + NADPH + H+ (R00267, EC 1.1.1.42). Catalysed by isocitrate dehydrogenase: LH20_14015.
(4) 2-Oxoglutarate + Enzyme N6-(lipoyl)lysine => [Dihydrolipoyllysine-residue succinyltransferase] S-succinyldihydrolipoyllysine. 2-Oxoglutarate + Thiamin diphosphate <=> 3-Carboxy-1-hydroxypropyl-ThPP + CO2 (R00621, EC 1.2.4.2). Catalysed by 2-oxoglutarate dehydrogenase E1 component: sucA (LH20_16165). Then: 3-Carboxy-1-hydroxypropyl-ThPP + Enzyme N6-(lipoyl)lysine <=> [Dihydrolipoyllysine-residue succinyltransferase] S-succinyldihydrolipoyllysine + Thiamin diphosphate (R03316, EC 1.2.4.2). Catalysed by 2-oxoglutarate dehydrogenase E1 component: sucA. Alternatively: 2-Oxoglutarate + Enzyme N6-(lipoyl)lysine <=> [Dihydrolipoyllysine-residue succinyltransferase] S-succinyldihydrolipoyllysine + CO2 (R01700, EC 1.2.4.2). Catalysed by 2-oxoglutarate dehydrogenase E1 component: sucA.
(5) [Dihydrolipoyllysine-residue succinyltransferase] S-succinyldihydrolipoyllysine => Succinyl-CoA + Enzyme N6-(dihydrolipoyl)lysine. Succinyl-CoA + Enzyme N6-(dihydrolipoyl)lysine <=> CoA + [Dihydrolipoyllysine-residue succinyltransferase] S-succinyldihydrolipoyllysine (R02570, EC 2.3.1.61). Catalysed by 2-oxoglutarate dehydrogenase E2 component (dihydrolipoamide succinyltransferase): LH20_16160.
(6) Enzyme N6-(dihydrolipoyl)lysine <=> Enzyme N6-(lipoyl)lysine. Enzyme N6-(dihydrolipoyl)lysine + NAD+ <=> Enzyme N6-(lipoyl)lysine + NADH + H+ (R07618, EC 1.8.1.4). Catalysed by dihydrolipoyl dehydrogenase: LH20_12780, LH20_16155.
- Alternative to steps 4-5: 2-Oxoglutarate <=> Succinyl-CoA. 2 Reduced ferredoxin + Succinyl-CoA + CO2 + 2 H+ <=> 2 Oxidized ferredoxin + 2-Oxoglutarate + CoA (R01197, EC 1.2.7.11, 1.2.7.3). Catalysed by 2-oxoglutarate/2-oxoacid ferredoxin oxidoreductase subunit alpha: LH20_12660; 2-oxoglutarate/2-oxoacid ferredoxin oxidoreductase subunit beta: LH20_12655.
(7) Succinyl-CoA <=> Succinate. ATP + Succinate + CoA <=> ADP + Orthophosphate + Succinyl-CoA (R00405, EC 6.2.1.5). Catalysed by succinyl-CoA synthetase alpha subunit: LH20_16170; succinyl-CoA synthetase beta subunit: sucC (LH20_02180).
(8) Succinate <=> Fumarate. Quinone + Succinate <=> Hydroquinone + Fumarate (R02164, EC 1.3.5.1). Catalysed by succinate dehydrogenase flavoprotein subunit: LH20_13705; succinate dehydrogenase iron-sulfur subunit: LH20_16200; succinate dehydrogenase cytochrome b subunit: LH20_13715; succinate dehydrogenase membrane anchor subunit: LH20_13710.
(9) Fumarate <=> (S)-Malate. (S)-Malate <=> Fumarate + H2O (R01082, EC 4.2.1.2). Catalysed by fumarate hydratase, class I: LH20_02445; fumarate hydratase, class II: LH20_01135.
(10) (S)-Malate <=> Oxaloacetate. (S)-Malate + NAD+ <=> Oxaloacetate + NADH + H+ (R00342, EC 1.1.1.37). Catalysed by malate dehydrogenase: LH20_16175.

## Reaction sequence 4
(1) Pyruvate <=> (S)-2-Acetolactate. (S)-2-Acetolactate + CO2 <=> 2 Pyruvate (R00226, EC 2.2.1.6). Catalysed by acetolactate synthase I/II/III large subunit: LH20_07905, LH20_16290; acetolactate synthase I/III small subunit: LH20_07900.
(2) (S)-2-Acetolactate <=> 3-Hydroxy-3-methyl-2-oxobutanoic acid (R05071, EC 1.1.1.86). Catalysed by ketol-acid reductoisomerase: LH20_07895.
(3) 3-Hydroxy-3-methyl-2-oxobutanoic acid => (R)-2,3-Dihydroxy-3-methylbutanoate. (R)-2,3-Dihydroxy-3-methylbutanoate + NADP+ <=> 3-Hydroxy-3-methyl-2-oxobutanoic acid + NADPH + H+ (R04440, EC 1.1.1.86). Catalysed by ketol-acid reductoisomerase: LH20_07895.
- Alternative to steps 2-3: (S)-2-Acetolactate => (R)-2,3-Dihydroxy-3-methylbutanoate. (R)-2,3-Dihydroxy-3-methylbutanoate + NADP+ <=> (S)-2-Acetolactate + NADPH + H+ (R04439, EC 1.1.1.86). Catalysed by ketol-acid reductoisomerase: LH20_07895.
(4) (R)-2,3-Dihydroxy-3-methylbutanoate <=> 3-Methyl-2-oxobutanoic acid. (R)-2,3-Dihydroxy-3-methylbutanoate <=> 3-Methyl-2-oxobutanoic acid + H2O (R04441, EC 4.2.1.9). Catalysed by dihydroxy-acid dehydratase: LH20_11545.
(5) 3-Methyl-2-oxobutanoic acid <=> L-Valine. L-Valine + 2-Oxoglutarate <=> 3-Methyl-2-oxobutanoic acid + L-Glutamate (R01214, EC 2.6.1.42). Catalysed by branched-chain amino acid aminotransferase: LH20_15670.
(6) New starting compound: 2-Oxobutanoate <=> (S)-2-Aceto-2-hydroxybutanoate. Pyruvate + 2-Oxobutanoate <=> (S)-2-Aceto-2-hydroxybutanoate + CO2 (R08648, EC 2.2.1.6). Catalysed by acetolactate synthase I/II/III large subunit: LH20_07905, LH20_16290; acetolactate synthase I/III small subunit: LH20_07900.
(7) (S)-2-Aceto-2-hydroxybutanoate <=> (R)-3-Hydroxy-3-methyl-2-oxopentanoate (R05069, EC 1.1.1.86). Catalysed by ketol-acid reductoisomerase: LH20_07895.
(8) (R)-3-Hydroxy-3-methyl-2-oxopentanoate => (R)-2,3-Dihydroxy-3-methylpentanoate. (R)-2,3-Dihydroxy-3-methylpentanoate + NADP+ <=> (R)-3-Hydroxy-3-methyl-2-oxopentanoate + NADPH + H+ (R05068, EC 1.1.1.86). Catalysed by ketol-acid reductoisomerase: LH20_07895.
(9) (R)-2,3-Dihydroxy-3-methylpentanoate <=> (S)-3-Methyl-2-oxopentanoic acid. (R)-2,3-Dihydroxy-3-methylpentanoate <=> (S)-3-Methyl-2-oxopentanoic acid + H2O (R05070, EC 4.2.1.9). Catalysed by dihydroxy-acid dehydratase: LH20_11545.
(10) (S)-3-Methyl-2-oxopentanoic acid <=> L-Isoleucine. L-Isoleucine + 2-Oxoglutarate <=> (S)-3-Methyl-2-oxopentanoic acid + L-Glutamate (R02199, EC 2.6.1.42). Catalysed by branched-chain amino acid aminotransferase: LH20_15670.

## Reaction sequence 5
(1) 5-Phospho-alpha-D-ribose 1-diphosphate + L-Glutamine <=> 5-Phosphoribosylamine. 5-Phosphoribosylamine + Diphosphate + L-Glutamate <=> L-Glutamine + 5-Phospho-alpha-D-ribose 1-diphosphate + H2O (R01072, EC 2.4.2.14). Catalysed by amidophosphoribosyltransferase: LH20_12630.
(2) 5-Phosphoribosylamine <=> 5'-Phosphoribosylglycinamide. ATP + 5-Phosphoribosylamine + Glycine <=> ADP + Orthophosphate + 5'-Phosphoribosylglycinamide (R04144, EC 6.3.4.13). Catalysed by phosphoribosylamine---glycine ligase: LH20_18490.
(3) 5'-Phosphoribosylglycinamide <=> 5'-Phosphoribosyl-N-formylglycinamide. 10-Formyltetrahydrofolate + 5'-Phosphoribosylglycinamide <=> Tetrahydrofolate + 5'-Phosphoribosyl-N-formylglycinamide (R04325, EC 2.1.2.2). Catalysed by phosphoribosylglycinamide formyltransferase 1: LH20_11790.
(4) 5'-Phosphoribosyl-N-formylglycinamide <=> 2-(Formamido)-N1-(5'-phosphoribosyl)acetamidine. ATP + 5'-Phosphoribosyl-N-formylglycinamide + L-Glutamine + H2O <=> ADP + Orthophosphate + 2-(Formamido)-N1-(5'-phosphoribosyl)acetamidine + L-Glutamate (R04463, EC 6.3.5.3). Catalysed by phosphoribosylformylglycinamidine synthase subunit PurS: LH20_15165; phosphoribosylformylglycinamidine synthase subunit PurQ / glutaminase: LH20_15160; phosphoribosylformylglycinamidine synthase subunit PurL: LH20_15990.
(5) 2-(Formamido)-N1-(5'-phosphoribosyl)acetamidine <=> Aminoimidazole ribotide. ATP + 2-(Formamido)-N1-(5'-phosphoribosyl)acetamidine <=> ADP + Orthophosphate + Aminoimidazole ribotide (R04208, EC 6.3.3.1). Catalysed by phosphoribosylformylglycinamidine cyclo-ligase: LH20_11795.
(6) Aminoimidazole ribotide <=> 5-Carboxyamino-1-(5-phospho-D-ribosyl)imidazole. ATP + Aminoimidazole ribotide + HCO3- <=> ADP + Orthophosphate + 5-Carboxyamino-1-(5-phospho-D-ribosyl)imidazole (R07404, EC 6.3.4.18). Catalysed by 5-(carboxyamino)imidazole ribonucleotide synthase: LH20_18265.
(7) 5-Carboxyamino-1-(5-phospho-D-ribosyl)imidazole <=> 1-(5-Phospho-D-ribosyl)-5-amino-4-imidazolecarboxylate (R07405, EC 5.4.99.18). Catalysed by 5-(carboxyamino)imidazole ribonucleotide mutase: purE (LH20_18260).
(8) 1-(5-Phospho-D-ribosyl)-5-amino-4-imidazolecarboxylate <=> 1-(5'-Phosphoribosyl)-5-amino-4-(N-succinocarboxamide)-imidazole. ATP + 1-(5-Phospho-D-ribosyl)-5-amino-4-imidazolecarboxylate + L-Aspartate <=> ADP + Orthophosphate + 1-(5'-Phosphoribosyl)-5-amino-4-(N-succinocarboxamide)-imidazole (R04591, EC 6.3.2.6). Catalysed by phosphoribosylaminoimidazole-succinocarboxamide synthase: LH20_16465.
(9) 1-(5'-Phosphoribosyl)-5-amino-4-(N-succinocarboxamide)-imidazole <=> 1-(5'-Phosphoribosyl)-5-amino-4-imidazolecarboxamide. 1-(5'-Phosphoribosyl)-5-amino-4-(N-succinocarboxamide)-imidazole <=> Fumarate + 1-(5'-Phosphoribosyl)-5-amino-4-imidazolecarboxamide (R04559, EC 4.3.2.2). Catalysed by adenylosuccinate lyase: LH20_12375.
(10) 1-(5'-Phosphoribosyl)-5-amino-4-imidazolecarboxamide <=> 1-(5'-Phosphoribosyl)-5-formamido-4-imidazolecarboxamide. 10-Formyltetrahydrofolate + 1-(5'-Phosphoribosyl)-5-amino-4-imidazolecarboxamide <=> Tetrahydrofolate + 1-(5'-Phosphoribosyl)-5-formamido-4-imidazolecarboxamide (R04560, EC 2.1.2.3). Catalysed by phosphoribosylaminoimidazolecarboxamide formyltransferase / IMP cyclohydrolase: purH (LH20_01040).
(11) 1-(5'-Phosphoribosyl)-5-formamido-4-imidazolecarboxamide <=> IMP. IMP + H2O <=> 1-(5'-Phosphoribosyl)-5-formamido-4-imidazolecarboxamide (R01127, EC 3.5.4.10). Catalysed by phosphoribosylaminoimidazolecarboxamide formyltransferase / IMP cyclohydrolase: purH.

## Reaction sequence 6
(1) Uroporphyrinogen III <=> Precorrin 2. 2 S-Adenosyl-L-methionine + Uroporphyrinogen III <=> 2 S-Adenosyl-L-homocysteine + Precorrin 2 (R03194, EC 2.1.1.107). Catalysed by uroporphyrin-III C-methyltransferase / precorrin-2 dehydrogenase / sirohydrochlorin ferrochelatase: LH20_13830; uroporphyrin-III C-methyltransferase: LH20_07475, LH20_08490.
(2) Precorrin 2 <=> Precorrin 3A. S-Adenosyl-L-methionine + Precorrin 2 <=> S-Adenosyl-L-homocysteine + Precorrin 3A + H+ (R03948, EC 2.1.1.130). Catalysed by precorrin-2/cobalt-factor-2 C20-methyltransferase: LH20_21935.
(3) Precorrin 3A <=> Precorrin 3B. Precorrin 3A + Oxygen + NADH + H+ <=> Precorrin 3B + NAD+ + H2O (R05217, EC 1.14.13.83). Catalysed by precorrin-3B synthase: LH20_21945.
(4) Precorrin 3B <=> Precorrin 4. S-Adenosyl-L-methionine + Precorrin 3B <=> S-Adenosyl-L-homocysteine + Precorrin 4 (R05180, EC 2.1.1.131). Catalysed by precorrin-3B C17-methyltransferase / cobalt-factor III methyltransferase: LH20_21930.
(5) Precorrin 4 <=> Precorrin 5. S-Adenosyl-L-methionine + Precorrin 4 <=> S-Adenosyl-L-homocysteine + Precorrin 5 (R05181, EC 2.1.1.133). Catalysed by precorrin-4/cobalt-precorrin-4 C11-methyltransferase: LH20_21910.
(6) Precorrin 5 <=> Precorrin 6X. Precorrin 6X + Acetate + S-Adenosyl-L-homocysteine <=> Precorrin 5 + S-Adenosyl-L-methionine + H2O (R05219, EC 2.1.1.152). Catalysed by precorrin-6A synthase: LH20_21900.
(7) Precorrin 6X <=> Precorrin 6Y. Precorrin 6Y + NADP+ <=> Precorrin 6X + NADPH + H+ (R05150, EC 1.3.1.54). Catalysed by precorrin-6A/cobalt-precorrin-6A reductase: LH20_21925.
(8) Precorrin 6Y <=> Precorrin 8X. 2 S-Adenosyl-L-methionine + Precorrin 6Y <=> 2 S-Adenosyl-L-homocysteine + Precorrin 8X + CO2 (R05149, EC 2.1.1.132). Catalysed by precorrin-6B C5,15-methyltransferase / cobalt-precorrin-6B C5,C15-methyltransferase: LH20_21920.
(9) Precorrin 8X <=> Hydrogenobyrinate (R05177, EC 5.4.99.61). Catalysed by precorrin-8X/cobalt-precorrin-8 methylmutase: cobH (LH20_21940).
(10) Hydrogenobyrinate <=> Hydrogenobyrinate a,c diamide. Hydrogenobyrinate + 2 L-Glutamine + 2 ATP + 2 H2O <=> Hydrogenobyrinate a,c diamide + 2 Orthophosphate + 2 L-Glutamate + 2 ADP (R05224, EC 6.3.5.9). Catalysed by cobyrinic acid a,c-diamide synthase: LH20_21905.
(11) Hydrogenobyrinate a,c diamide <=> Cob(II)yrinate a,c diamide. Hydrogenobyrinate a,c diamide + Cobalt ion + ATP + H2O <=> Cob(II)yrinate a,c diamide + Orthophosphate + ADP + H+ (R05227, EC 6.6.1.2). Catalysed by cobaltochelatase CobN: cobN (LH20_21950); cobaltochelatase CobS: LH20_02470; cobaltochelatase CobT: LH20_02460.

The pathway described above: Metabolic pathways - Sphingopyxis sp. 113P3
KEGG pathway sphp01100
Class: Pathway map
